Biosynthesis of secondary metabolites - Caulobacter flavus (part 2 of 3)
KEGG pathway cfh01110
Organism: Caulobacter flavus (Prokaryotes > Bacteria > Alphaproteobacteria > Caulobacter)
Derived from the reference map by orthology, which does not show that the pathway is active here.

## Ubiquinone biosynthesis, prokaryotes, chorismate (+ polyprenyl-PP) => ubiquinol (module M00117, partly present)
5. 2-Polyprenyl-6-hydroxyphenol <=> 2-Polyprenyl-6-methoxyphenol. 2-Polyprenyl-6-hydroxyphenol + S-Adenosyl-L-methionine <=> 2-Polyprenyl-6-methoxyphenol + S-Adenosyl-L-homocysteine (R08769, EC 2.1.1.222). Catalysed by 2-polyprenyl-6-hydroxyphenyl methylase / 3-demethylubiquinone-9 3-methyltransferase: C1707_10385.
6. 2-Polyprenyl-6-methoxyphenol <=> 2-Methoxy-6-all-trans-polyprenyl-1,4-benzoquinol. 2-Polyprenyl-6-methoxyphenol + Oxygen <=> 2-Methoxy-6-all-trans-polyprenyl-1,4-benzoquinol + H2O (R12658, EC 1.14.13.-). Catalysed by 2-octaprenyl-6-methoxyphenol hydroxylase: C1707_04915.
7. 2-Methoxy-6-all-trans-polyprenyl-1,4-benzoquinol <=> 5-Methoxy-2-methyl-3-(all-trans-polyprenyl)benzene-1,4-diol. S-Adenosyl-L-methionine + 2-Methoxy-6-all-trans-polyprenyl-1,4-benzoquinol <=> S-Adenosyl-L-homocysteine + 5-Methoxy-2-methyl-3-(all-trans-polyprenyl)benzene-1,4-diol (R09737, EC 2.1.1.201). Catalysed by demethylmenaquinone methyltransferase / 2-methoxy-6-polyprenyl-1,4-benzoquinol methylase: C1707_05895.
8. 5-Methoxy-2-methyl-3-(all-trans-polyprenyl)benzene-1,4-diol <=> 3-Demethylubiquinol. 5-Methoxy-2-methyl-3-(all-trans-polyprenyl)benzene-1,4-diol + Reduced acceptor + Oxygen <=> 3-Demethylubiquinol + Acceptor + H2O (R12067, EC 1.14.99.60). Catalysed by 3-demethoxyubiquinol 3-hydroxylase: C1707_24630.
9. 3-Demethylubiquinol <=> Ubiquinol. S-Adenosyl-L-methionine + 3-Demethylubiquinol <=> S-Adenosyl-L-homocysteine + Ubiquinol (R12657, EC 2.1.1.64). Catalysed by 2-polyprenyl-6-hydroxyphenyl methylase / 3-demethylubiquinone-9 3-methyltransferase: C1707_10385.

## Siroheme biosynthesis, glutamyl-tRNA => siroheme (module M00846, partly present)
1. L-Glutamyl-tRNA(Glu) <=> (S)-4-Amino-5-oxopentanoate. Reaction R04109. No gene is listed for this step.
2. (S)-4-Amino-5-oxopentanoate <=> 5-Aminolevulinate. Reaction R02272 (C1707_11930), as in step 3 of module M00121.
3. 5-Aminolevulinate <=> Porphobilinogen. Reaction R00036 (C1707_22445), as in step 4 of module M00121.
4. Porphobilinogen <=> Hydroxymethylbilane. Reaction R00084 (C1707_08500), as in step 5 of module M00121.
5. Hydroxymethylbilane <=> Uroporphyrinogen III. Reaction R03165 (C1707_08495), as in step 6 of module M00121.
6. Uroporphyrinogen III <=> Precorrin 2. 2 S-Adenosyl-L-methionine + Uroporphyrinogen III <=> 2 S-Adenosyl-L-homocysteine + Precorrin 2 (R03194, EC 2.1.1.107). Catalysed by uroporphyrin-III C-methyltransferase: cobA (C1707_16755), cobA (C1707_19715).
7. Precorrin 2 <=> Sirohydrochlorin. Precorrin 2 + NAD+ <=> Sirohydrochlorin + NADH + H+ (R03947, EC 1.3.1.76). Catalysed by precorrin-2 dehydrogenase: C1707_07130.
8. Sirohydrochlorin <=> Siroheme. Reaction R02864. No gene is listed for this step.

## Trehalose biosynthesis, D-glucose-1P => trehalose (module M00565, partly present)
1. D-Glucose 1-phosphate <=> ADP-glucose. Reaction R00948. No gene is listed for this step.
2. ADP-glucose <=> Amylose. ADP-glucose + Amylose <=> ADP + Amylose (R02421, EC 2.4.1.21). Catalysed by starch synthase: C1707_16275.
3. Amylose <=> Starch (R02110, EC 2.4.1.18). Catalysed by 1,4-alpha-glucan branching enzyme: C1707_16270.
4. Starch <=> Maltodextrin. Starch + n H2O <=> (n+1) Maltodextrin (R11261, EC 3.2.1.68). Catalysed by isoamylase: glgX (C1707_16265).
5. Maltodextrin <=> 1-alpha-D-[(1->4)-alpha-D-Glucosyl](n-1)-alpha-D-glucopyranoside (R01824, EC 5.4.99.15). Catalysed by (1->4)-alpha-D-glucan 1-alpha-D-glucosylmutase: treY (C1707_16250).
6. 1-alpha-D-[(1->4)-alpha-D-Glucosyl](n-1)-alpha-D-glucopyranoside <=> alpha,alpha-Trehalose. 1-alpha-D-[(1->4)-alpha-D-Glucosyl](n-1)-alpha-D-glucopyranoside + H2O <=> alpha,alpha-Trehalose + Maltodextrin (R11256, EC 3.2.1.141). Catalysed by maltooligosyltrehalose trehalohydrolase: treZ (C1707_16260).

## Ornithine-ammonia cycle (module M00978, partly present)
1. Ammonia <=> L-Glutamine. ATP + L-Glutamate + Ammonia <=> ADP + Orthophosphate + L-Glutamine (R00253, EC 6.3.1.2). Catalysed by glutamine synthetase: C1707_11935, C1707_11975, glnA (C1707_20080).
2. L-Glutamine <=> Carbamoyl phosphate. 2 ATP + L-Glutamine + HCO3- + H2O <=> 2 ADP + Orthophosphate + L-Glutamate + Carbamoyl phosphate (R00575, EC 6.3.5.5). Catalysed by carbamoyl-phosphate synthase large subunit: C1707_13080; carbamoyl-phosphate synthase small subunit: C1707_00430.
3. Carbamoyl phosphate <=> L-Citrulline. Carbamoyl phosphate + L-Ornithine <=> Orthophosphate + L-Citrulline (R01398, EC 2.1.3.3). Catalysed by ornithine carbamoyltransferase: argF (C1707_22665).
4. L-Citrulline <=> N-(L-Arginino)succinate. Reaction R01954. No gene is listed for this step.
5. N-(L-Arginino)succinate <=> L-Arginine. N-(L-Arginino)succinate <=> Fumarate + L-Arginine (R01086, EC 4.3.2.1). Catalysed by argininosuccinate lyase: argH (C1707_25530).
6. L-Arginine <=> CO2 + Ammonia. Reaction R13308. No gene is listed for this step.

## C10-C20 isoprenoid biosynthesis, bacteria (module M00364, partly present)
1. Dimethylallyl diphosphate + Isopentenyl diphosphate <=> Geranyl diphosphate. Dimethylallyl diphosphate + Isopentenyl diphosphate <=> Diphosphate + Geranyl diphosphate (R01658, EC 2.5.1.1). Catalysed by farnesyl diphosphate synthase: C1707_23120; geranylgeranyl diphosphate synthase, type II: C1707_13860.
2. Geranyl diphosphate + Isopentenyl diphosphate <=> trans,trans-Farnesyl diphosphate. Geranyl diphosphate + Isopentenyl diphosphate <=> Diphosphate + trans,trans-Farnesyl diphosphate (R02003, EC 2.5.1.10). Catalysed by farnesyl diphosphate synthase: C1707_23120; geranylgeranyl diphosphate synthase, type II: C1707_13860.
3. trans,trans-Farnesyl diphosphate + Isopentenyl diphosphate <=> Geranylgeranyl diphosphate. trans,trans-Farnesyl diphosphate + Isopentenyl diphosphate <=> Diphosphate + Geranylgeranyl diphosphate (R02061, EC 2.5.1.29). Catalysed by geranylgeranyl diphosphate synthase, type II: C1707_13860.

## Lutein biosynthesis, plants, lycopene => lutein (module M01040, partly present)
1. Lycopene <=> delta-Carotene. Reaction R06963. No gene is listed for this step.
2. delta-Carotene <=> alpha-Carotene (R06962, EC 5.5.1.19). Catalysed by lycopene beta-cyclase: crtY.
3. alpha-Carotene <=> Zeinoxanthin. alpha-Carotene + 2 Reduced ferredoxin + H+ + Oxygen <=> Zeinoxanthin + 2 Oxidized ferredoxin + H2O (R07530, EC 1.14.15.24). Catalysed by beta-carotene 3-hydroxylase: C1707_13875.
4. Zeinoxanthin <=> Lutein. Reaction R07531. No gene is listed for this step.

## Further reactions
3-Oxo-OPC8-CoA <=> OPC6-CoA. OPC6-CoA + Acetyl-CoA <=> CoA + 3-Oxo-OPC8-CoA (R07891, EC 2.3.1.16). Catalysed by acetyl-CoA acyltransferase: C1707_03900.
3-Oxo-OPC6-CoA <=> OPC4-CoA. OPC4-CoA + Acetyl-CoA <=> CoA + 3-Oxo-OPC6-CoA (R07895, EC 2.3.1.16). Catalysed by acetyl-CoA acyltransferase: C1707_03900.
3-Oxo-OPC4-CoA <=> (+)-7-Isojasmonic acid CoA. (+)-7-Isojasmonic acid CoA + Acetyl-CoA <=> CoA + 3-Oxo-OPC4-CoA (R07899, EC 2.3.1.16). Catalysed by acetyl-CoA acyltransferase: C1707_03900.
Acetyl-CoA <=> Acetoacetyl-CoA. 2 Acetyl-CoA <=> CoA + Acetoacetyl-CoA (R00238, EC 2.3.1.16, 2.3.1.9). Catalysed by acetyl-CoA C-acetyltransferase: C1707_00260, C1707_03900, C1707_07245, C1707_07265, C1707_08615, C1707_11050, C1707_16850, C1707_18115, C1707_20070.
trans-Anhydromevalonate 5-phosphate <=> Isopentenyl phosphate. trans-Anhydromevalonate 5-phosphate <=> Isopentenyl phosphate + CO2 (R12895, EC 4.1.1.126). Catalysed by flavin prenyltransferase: C1707_00560.
2-Phosphoglycolate <=> Glycolate. 2-Phosphoglycolate + H2O <=> Glycolate + Orthophosphate (R01334, EC 3.1.3.18). Catalysed by phosphoglycolate phosphatase: C1707_17185, gph (C1707_20855).
Glycolate + Oxygen <=> Glyoxylate + Hydrogen peroxide (R00475, EC 1.1.3.15). Catalysed by glycolate dehydrogenase FAD-linked subunit: C1707_20545.
Hydrogen peroxide <=> Oxygen. 2 Hydrogen peroxide <=> Oxygen + 2 H2O (R00009, EC 1.11.1.6). Catalysed by catalase: C1707_04140, C1707_16310, C1707_20980, C1707_25155.
Glycine <=> L-Serine. 5,10-Methylenetetrahydrofolate + Glycine + H2O <=> Tetrahydrofolate + L-Serine (R00945, EC 2.1.2.1). Catalysed by glycine hydroxymethyltransferase: glyA (C1707_22385).
Hydroxypyruvate <=> D-Glycerate. D-Glycerate + NAD+ <=> Hydroxypyruvate + NADH + H+ (R01388, EC 1.1.1.26). Catalysed by glyoxylate reductase: C1707_05435.
D-Glycerate <=> 3-Phospho-D-glycerate. ATP + D-Glycerate <=> ADP + 3-Phospho-D-glycerate (R01514, EC 2.7.1.31). Catalysed by D-glycerate 3-kinase: C1707_23500.
Glycine <=> Ammonia. Glycine + Tetrahydrofolate + NAD+ <=> 5,10-Methylenetetrahydrofolate + Ammonia + CO2 + NADH + H+ (R01221, EC 1.4.1.27). Catalysed by glycine cleavage system P protein (glycine dehydrogenase) subunit 1: C1707_09075; glycine cleavage system P protein (glycine dehydrogenase) subunit 2: C1707_09070; dihydrolipoyl dehydrogenase: C1707_07525, lpdA (C1707_18520); glycine cleavage system T protein (aminomethyltransferase): C1707_09090; glycine cleavage system H protein: gcvH (C1707_09085).
Demethylmenaquinol <=> Menaquinol. Demethylmenaquinol + S-Adenosyl-L-methionine <=> Menaquinol + S-Adenosyl-L-homocysteine (R09736, EC 2.1.1.163). Catalysed by demethylmenaquinone methyltransferase / 2-methoxy-6-polyprenyl-1,4-benzoquinol methylase: C1707_05895.
D-Fructose 6-phosphate <=> D-Mannose 6-phosphate. D-Mannose 6-phosphate <=> D-Fructose 6-phosphate (R00772, EC 5.3.1.8). Catalysed by mannose-1-phosphate guanylyltransferase / mannose-6-phosphate isomerase: C1707_06510; mannose-6-phosphate isomerase: C1707_15800.
D-Mannose 6-phosphate <=> D-Mannose 1-phosphate (R01818, EC 5.4.2.8). Catalysed by phosphomannomutase / phosphoglucomutase: C1707_14735.
D-Mannose 1-phosphate <=> GDP-mannose. GTP + D-Mannose 1-phosphate <=> Diphosphate + GDP-mannose (R00885, EC 2.7.7.13). Catalysed by mannose-1-phosphate guanylyltransferase / mannose-6-phosphate isomerase: C1707_06510.
L-Galactose <=> L-Galactono-1,4-lactone. L-Galactose + NAD+ <=> L-Galactono-1,4-lactone + NADH + H+ (R07675, EC 1.1.1.122). Catalysed by D-threo-aldose 1-dehydrogenase: C1707_22945.
Glycine <=> 5-Aminolevulinate. Succinyl-CoA + Glycine <=> 5-Aminolevulinate + CoA + CO2 (R00830, EC 2.3.1.37). Catalysed by 5-aminolevulinate synthase: hemA (C1707_22405).
Anthraniloyl-CoA <=> 2-Methylquinolin-4-ol. Anthraniloyl-CoA + 2 Malonyl-CoA <=> 2-Methylquinolin-4-ol + 3 CO2 + 3 CoA (R12049, EC 2.3.1.-). Catalysed by acyl carrier protein: C1707_13285, C1707_17325.
Indoleglycerol phosphate <=> Indole. Indoleglycerol phosphate <=> Indole + D-Glyceraldehyde 3-phosphate (R02340, EC 4.2.1.20). Catalysed by tryptophan synthase alpha chain: C1707_07400; tryptophan synthase beta chain: trpB.
L-Methionine <=> S-Adenosyl-L-methionine. Orthophosphate + Diphosphate + S-Adenosyl-L-methionine <=> ATP + L-Methionine + H2O (R00177, EC 2.5.1.6). Catalysed by S-adenosylmethionine synthetase: C1707_06135.
L-4-Hydroxyphenylglycine + L-Arginine + L-Serine <=> Nocardicin G. 5 ATP + 3 L-4-Hydroxyphenylglycine + L-Arginine + L-Serine + H2O <=> 5 AMP + 5 Diphosphate + Nocardicin G + L-4-Hydroxyphenylglycyl-L-arginine (R10880). Catalysed by MbtH protein: C1707_00250.
L-Tryptophan <=> 7-Chloro-L-tryptophan. L-Tryptophan + FADH2 + Cl- + Oxygen + H+ <=> 7-Chloro-L-tryptophan + FAD + 2 H2O (R09570, EC 1.14.19.9). Catalysed by tryptophan 7-halogenase: C1707_01450, C1707_01455, C1707_07875, C1707_10580, C1707_10585, C1707_12315, C1707_15840, C1707_15845, C1707_15850, C1707_24765.
Canthaxanthin <=> Phoenicoxanthin. Canthaxanthin + 2 Reduced ferredoxin + H+ + Oxygen <=> Phoenicoxanthin + 2 Oxidized ferredoxin + H2O (R07568, EC 1.14.15.24). Catalysed by beta-carotene 3-hydroxylase: C1707_13875.
Phoenicoxanthin <=> Astaxanthin. Phoenicoxanthin + 2 Reduced ferredoxin + H+ + Oxygen <=> Astaxanthin + 2 Oxidized ferredoxin + H2O (R07572, EC 1.14.15.24). Catalysed by beta-carotene 3-hydroxylase: C1707_13875.
Prephenate <=> Phenylpyruvate. Prephenate <=> Phenylpyruvate + H2O + CO2 (R01373, EC 4.2.1.51). Catalysed by prephenate dehydratase: C1707_03030.
Phenylpyruvate <=> L-Phenylalanine. L-Phenylalanine + 2-Oxoglutarate <=> Phenylpyruvate + L-Glutamate (R00694, EC 2.6.1.1, 2.6.1.9). Catalysed by aspartate aminotransferase: C1707_23685; histidinol-phosphate aminotransferase: C1707_12045, hisC.
L-Arogenate <=> L-Tyrosine. L-Arogenate + NAD+ <=> L-Tyrosine + CO2 + NADH + H+ (R00732, EC 1.3.1.43). Catalysed by cyclohexadieny/prephenate dehydrogenase: C1707_12040.
L-Arogenate <=> L-Phenylalanine. L-Arogenate <=> L-Phenylalanine + H2O + CO2 (R00691, EC 4.2.1.51). Catalysed by prephenate dehydratase: C1707_03030.
3-Dehydroshikimate <=> 3,4-Dihydroxybenzoate. 3-Dehydroshikimate <=> 3,4-Dihydroxybenzoate + H2O (R01627, EC 4.2.1.118). Catalysed by 3-dehydroshikimate dehydratase: C1707_09830.
L-Glutamate + L-Cysteine => gamma-L-Glutamyl-L-cysteine. ATP + L-Glutamate + L-Cysteine <=> ADP + Orthophosphate + gamma-L-Glutamyl-L-cysteine (R00894, EC 6.3.2.2). Catalysed by glutamate---cysteine ligase: C1707_07480.
trans,trans-Farnesyl diphosphate <=> di-trans,poly-cis-Undecaprenyl diphosphate. trans,trans-Farnesyl diphosphate + 8 Isopentenyl diphosphate <=> di-trans,poly-cis-Undecaprenyl diphosphate + 8 Diphosphate (R06447, EC 2.5.1.31). Catalysed by undecaprenyl diphosphate synthase: uppS (C1707_17090).
trans,trans-Farnesyl diphosphate <=> all-trans-Octaprenyl diphosphate. trans,trans-Farnesyl diphosphate + 5 Isopentenyl diphosphate <=> all-trans-Octaprenyl diphosphate + 5 Diphosphate (R09248, EC 2.5.1.90). Catalysed by octaprenyl-diphosphate synthase: C1707_13950.
Acyl-carrier protein + Malonyl-CoA <=> Malonyl-[acyl-carrier protein]. Malonyl-CoA + Acyl-carrier protein <=> CoA + Malonyl-[acyl-carrier protein] (R01626, EC 2.3.1.39). Catalysed by [acyl-carrier-protein] S-malonyltransferase: fabD (C1707_17315).
Acetyl-CoA <=> Malonyl-CoA. ATP + Acetyl-CoA + HCO3- <=> ADP + Orthophosphate + Malonyl-CoA (R00742, EC 6.4.1.2). Catalysed by acetyl-CoA carboxylase, biotin carboxylase subunit: accC (C1707_17655); acetyl-CoA carboxylase carboxyl transferase subunit alpha: C1707_10240; acetyl-CoA carboxylase carboxyl transferase subunit beta: C1707_07395; acetyl-CoA carboxylase biotin carboxyl carrier protein: C1707_17660.
Acetaldehyde <=> Acetate. Acetaldehyde + NAD+ + H2O <=> Acetate + NADH + H+ (R00710, EC 1.2.1.3). Catalysed by aldehyde dehydrogenase (NAD+): C1707_02745.
Acetate <=> Acetyl-CoA. ATP + Acetate + CoA <=> AMP + Diphosphate + Acetyl-CoA (R00235, EC 6.2.1.1). Catalysed by acetyl-CoA synthetase: acs (C1707_08555).
Propanoyl-CoA + Acetyl-CoA <=> 2-Methylacetoacetyl-CoA. Propanoyl-CoA + Acetyl-CoA <=> CoA + 2-Methylacetoacetyl-CoA (R00927, EC 2.3.1.16). Catalysed by acetyl-CoA acyltransferase: C1707_03900.
cis-beta-D-Glucosyl-2-hydroxycinnamate <=> cis-2-Hydroxycinnamate. cis-beta-D-Glucosyl-2-hydroxycinnamate + H2O <=> cis-2-Hydroxycinnamate + D-Glucose (R04998, EC 3.2.1.21). Catalysed by beta-glucosidase: C1707_01155, C1707_01315, C1707_01340, C1707_01390, C1707_10565, C1707_12445, C1707_14825, C1707_15895, C1707_16425, C1707_16430, C1707_24760; beta-glucosidase: C1707_23930.
Acetaldehyde <=> Acetate. Acetaldehyde + NADP+ + H2O <=> Acetate + NADPH + H+ (R00711, EC 1.2.1.-). Catalysed by aldehyde dehydrogenase: C1707_08550.
Malonyl-CoA <=> Dodecanoyl-[acyl-carrier protein]. Malonyl-CoA + Acetyl-CoA <=> Dodecanoyl-[acyl-carrier protein] (R11671). Catalysed by 3-oxoacyl-[acyl-carrier protein] reductase: C1707_07420, C1707_09375, C1707_09420, C1707_11165, fabG (C1707_17320), C1707_18125; enoyl-[acyl-carrier protein] reductase I: C1707_05415; [acyl-carrier-protein] S-malonyltransferase: fabD.
L-Aspartate <=> Oxaloacetate. L-Aspartate + 2-Oxoglutarate <=> Oxaloacetate + L-Glutamate (R00355, EC 2.6.1.1). Catalysed by aspartate aminotransferase: C1707_23685.
Pyruvate <=> Phosphoenolpyruvate. ATP + Pyruvate <=> ADP + Phosphoenolpyruvate (R00200, EC 2.7.1.40). Catalysed by pyruvate kinase: pyk (C1707_24755).
Pyruvate <=> Acetyl-CoA. Pyruvate + CoA + NAD+ <=> Acetyl-CoA + CO2 + NADH + H+ (R00209, EC 1.2.1.104). Catalysed by pyruvate dehydrogenase E1 component subunit alpha: pdhA (C1707_18540); pyruvate dehydrogenase E1 component subunit beta: C1707_18535; pyruvate dehydrogenase E1 component: C1707_14260; dihydrolipoyl dehydrogenase: C1707_07525, lpdA; pyruvate dehydrogenase E2 component (dihydrolipoyllysine-residue acetyltransferase): C1707_18530.
4-Coumarate <=> 4-Hydroxystyrene. 4-Coumarate <=> 4-Hydroxystyrene + CO2 (R02952, EC 4.1.1.102). Catalysed by flavin prenyltransferase: C1707_00560.
Sinapyl alcohol <=> Syringyl lignin (R03919, EC 1.11.1.21). Catalysed by catalase-peroxidase: katG (C1707_11200).
Dopamine <=> 3,4-Dihydroxyphenylacetaldehyde. Dopamine + H2O + Oxygen <=> 3,4-Dihydroxyphenylacetaldehyde + Ammonia + Hydrogen peroxide (R04300, EC 1.4.3.4). Catalysed by monoamine oxidase: C1707_11275, C1707_12185, C1707_15870.
L-Tyrosine <=> 3,4-Dihydroxy-L-phenylalanine. L-Tyrosine + Oxygen <=> 3,4-Dihydroxy-L-phenylalanine + H2O (R00731, EC 1.14.18.1). Catalysed by tyrosinase: C1707_03765, C1707_11730, C1707_13170.
L-Tyrosine <=> 3-(4-Hydroxyphenyl)pyruvate. L-Tyrosine + 2-Oxoglutarate <=> 3-(4-Hydroxyphenyl)pyruvate + L-Glutamate (R00734, EC 2.6.1.1, 2.6.1.9). Catalysed by aspartate aminotransferase: C1707_23685; histidinol-phosphate aminotransferase: C1707_12045, hisC.
Tyramine <=> Dopamine. Tyramine + Oxygen + NADH + H+ <=> Dopamine + NAD+ + H2O (R02383, EC 1.14.18.1). Catalysed by tyrosinase: C1707_03765, C1707_11730, C1707_13170.
Coniferyl alcohol <=> Guaiacyl lignin (R02596, EC 1.11.1.21). Catalysed by catalase-peroxidase: katG.
4-Coumaryl alcohol <=> p-Hydroxyphenyl lignin (R04007, EC 1.11.1.21). Catalysed by catalase-peroxidase: katG.
all-trans-Neurosporene <=> beta-Zeacarotene (R04801, EC 5.5.1.19). Catalysed by lycopene beta-cyclase: crtY.
Dimethylallyl diphosphate <=> tRNA containing 6-isopentenyladenosine. Dimethylallyl diphosphate + tRNA adenine <=> Diphosphate + tRNA containing 6-isopentenyladenosine (R01122, EC 2.5.1.75). Catalysed by tRNA dimethylallyltransferase: C1707_14045.
Dimethylallyl diphosphate <=> 1-Hydroxy-2-methyl-2-butenyl 4-diphosphate. Dimethylallyl diphosphate + 2 Oxidized ferredoxin + H2O <=> 1-Hydroxy-2-methyl-2-butenyl 4-diphosphate + 2 Reduced ferredoxin + 2 H+ (R08210, EC 1.17.7.4). Catalysed by 4-hydroxy-3-methylbut-2-en-1-yl diphosphate reductase: C1707_08980.
Menaquinone <=> Menaquinol. Menaquinone + H+ + NADH <=> Menaquinol + NAD+ (R02964, EC 1.6.5.2). Catalysed by NAD(P)H dehydrogenase (quinone): C1707_05280, C1707_14715; NAD(P)H dehydrogenase (quinone): C1707_05930.
Isochorismate <=> Salicylate. Isochorismate <=> Salicylate + Pyruvate (R06602, EC 4.2.99.21). Catalysed by isochorismate pyruvate lyase: C1707_19725.
Phylloquinol <=> Phylloquinone. Phylloquinone + NADH + H+ <=> Phylloquinol + NAD+ (R03816, EC 1.6.5.2). Catalysed by NAD(P)H dehydrogenase (quinone): C1707_05280, C1707_14715; NAD(P)H dehydrogenase (quinone): C1707_05930.
L-Valine <=> 3-Methyl-2-oxobutanoic acid. L-Valine + H2O + NAD+ <=> 3-Methyl-2-oxobutanoic acid + Ammonia + NADH + H+ (R01434, EC 1.4.1.9). Catalysed by leucine dehydrogenase: C1707_13470.
L-Isoleucine <=> (S)-3-Methyl-2-oxopentanoic acid. L-Isoleucine + NAD+ + H2O <=> (S)-3-Methyl-2-oxopentanoic acid + Ammonia + NADH + H+ (R02196, EC 1.4.1.9). Catalysed by leucine dehydrogenase: C1707_13470.
2-Oxoglutarate <=> Succinyl-CoA. 2-Oxoglutarate + CoA + NAD+ <=> Succinyl-CoA + CO2 + NADH + H+ (R08549, EC 1.2.1.105). Catalysed by 2-oxoglutarate dehydrogenase E1 component: sucA (C1707_04110); dihydrolipoyl dehydrogenase: C1707_07525, lpdA; 2-oxoglutarate dehydrogenase E2 component (dihydrolipoamide succinyltransferase): C1707_04115.
L-Glutamate <=> 2-Oxoglutarate. 2 L-Glutamate + NADP+ <=> L-Glutamine + 2-Oxoglutarate + NADPH + H+ (R00114, EC 1.4.1.13). Catalysed by glutamate synthase (NADPH) large chain: C1707_06675; glutamate synthase (NADPH) small chain: C1707_06680.
L-Glutamate <=> L-Glutamyl 5-phosphate. ATP + L-Glutamate <=> ADP + L-Glutamyl 5-phosphate (R00239, EC 2.7.2.11). Catalysed by glutamate 5-kinase: C1707_03745.
L-Glutamate <=> N-Acetyl-L-glutamate. Acetyl-CoA + L-Glutamate <=> CoA + N-Acetyl-L-glutamate (R00259, EC 2.3.1.1). Catalysed by glutamate N-acetyltransferase / amino-acid N-acetyltransferase: C1707_10215; N-acetylglutamate synthase: C1707_25520.
N-Acetyl-L-glutamate <=> N-Acetyl-L-glutamate 5-phosphate. ATP + N-Acetyl-L-glutamate <=> ADP + N-Acetyl-L-glutamate 5-phosphate (R02649, EC 2.7.2.8). Catalysed by acetylglutamate kinase: argB (C1707_04365).
Uroporphyrinogen I <=> Coproporphyrinogen I. Uroporphyrinogen I <=> Coproporphyrinogen I + 4 CO2 (R04972, EC 4.1.1.37). Catalysed by uroporphyrinogen decarboxylase: C1707_05770.
Heme <=> Heme O. Heme + H2O + trans,trans-Farnesyl diphosphate <=> Heme O + Diphosphate (R07411, EC 2.5.1.141). Catalysed by heme o synthase: C1707_07320.
Heme O <=> Heme A. Heme O + H2O + 2 Acceptor <=> Heme A + 2 Reduced acceptor (R07412, EC 1.17.99.9). Catalysed by heme a synthase: C1707_22290.
Heme <=> Biliverdin-IX-delta. Heme + 3 Reduced acceptor + 3 Oxygen <=> Biliverdin-IX-delta + CO + Fe2+ + 3 Acceptor + 3 H2O (R11816, EC 1.14.99.58). Catalysed by heme oxygenase (biliverdin-IX-beta and delta-forming): C1707_17175, C1707_22070.
3-Phospho-D-glycerate <=> 3-Phospho-D-glyceroyl phosphate. ATP + 3-Phospho-D-glycerate <=> ADP + 3-Phospho-D-glyceroyl phosphate (R01512, EC 2.7.2.3). Catalysed by phosphoglycerate kinase: pgk (C1707_25785).
3-Phospho-D-glycerate <=> 3-Phosphonooxypyruvate. 3-Phospho-D-glycerate + NAD+ <=> 3-Phosphonooxypyruvate + NADH + H+ (R01513, EC 1.1.1.95). Catalysed by D-3-phosphoglycerate dehydrogenase / 2-oxoglutarate reductase: C1707_00465.
L-Serine <=> Pyruvate. L-Serine <=> Pyruvate + Ammonia (R00220, EC 4.3.1.17, 4.3.1.19). Catalysed by L-serine dehydratase: C1707_02755; threonine dehydratase: C1707_02765, C1707_06580.
L-Serine <=> O-Phospho-L-serine. O-Phospho-L-serine + H2O <=> L-Serine + Orthophosphate (R00582, EC 3.1.3.3). Catalysed by phosphoserine phosphatase: serB (C1707_14055).
O-Phospho-L-serine <=> 3-Phosphonooxypyruvate. O-Phospho-L-serine + 2-Oxoglutarate <=> 3-Phosphonooxypyruvate + L-Glutamate (R04173, EC 2.6.1.52). Catalysed by phosphoserine aminotransferase: C1707_00475.
L-Serine <=> L-Cysteine. L-Serine + Hydrogen sulfide <=> L-Cysteine + H2O (R00891, EC 4.2.1.22). Catalysed by cystathionine beta-synthase: C1707_06480.
L-Serine <=> L-Cystathionine. L-Serine + L-Homocysteine <=> L-Cystathionine + H2O (R01290, EC 4.2.1.22). Catalysed by cystathionine beta-synthase: C1707_06480.
L-Cystathionine <=> L-Cysteine. L-Cystathionine + H2O <=> L-Cysteine + Ammonia + 2-Oxobutanoate (R01001, EC 4.4.1.1). Catalysed by cystathionine gamma-lyase: C1707_06465.
L-Cystathionine <=> L-Homocysteine. L-Cystathionine + H2O <=> L-Homocysteine + Ammonia + Pyruvate (R01286, EC 4.4.1.13). Catalysed by cysteine-S-conjugate beta-lyase: metC (C1707_16765).
L-Homocysteine <=> L-Methionine. 5-Methyltetrahydrofolate + L-Homocysteine <=> Tetrahydrofolate + L-Methionine (R00946, EC 2.1.1.13). Catalysed by 5-methyltetrahydrofolate--homocysteine methyltransferase: C1707_23935, C1707_23950.
2-(2'-Methylthio)ethylmalic acid <=> 3-(2'-Methylthio)ethylmalic acid (R08620, EC 4.2.1.170). Catalysed by 3-isopropylmalate/(R)-2-methylmalate dehydratase large subunit: leuC, C1707_19840.
2-Oxo-5-methylthiopentanoic acid <=> Homomethionine. 2-Oxo-5-methylthiopentanoic acid + L-Amino acid <=> Homomethionine + 2-Oxo acid (R08622, EC 2.6.1.-). Catalysed by branched-chain amino acid aminotransferase: C1707_02560, C1707_07805.
L-Homocysteine <=> L-Methionine. 5-Methyltetrahydropteroyltri-L-glutamate + L-Homocysteine <=> Tetrahydropteroyltri-L-glutamate + L-Methionine (R04405, EC 2.1.1.14). Catalysed by 5-methyltetrahydropteroyltriglutamate--homocysteine methyltransferase: C1707_09630.
2-Phospho-D-glycerate <=> Phosphoenolpyruvate. 2-Phospho-D-glycerate <=> Phosphoenolpyruvate + H2O (R00658, EC 4.2.1.11). Catalysed by enolase 1/2/3: C1707_18560.
2-Phospho-D-glycerate <=> 3-Phospho-D-glycerate (R01518, EC 5.4.2.11). Catalysed by 2,3-bisphosphoglycerate-dependent phosphoglycerate mutase: C1707_14745; 2,3-bisphosphoglycerate-dependent phosphoglycerate mutase: C1707_20930.
Ammonia <=> L-Glutamine. L-Glutamine + H2O <=> L-Glutamate + Ammonia (R00256, EC 3.5.1.2, 6.3.5.5). Catalysed by glutaminase: C1707_04400; carbamoyl-phosphate synthase large subunit: C1707_13080; carbamoyl-phosphate synthase small subunit: C1707_00430; phosphoribosylformylglycinamidine synthase subunit PurQ / glutaminase: C1707_11710.
L-Proline <=> (S)-1-Pyrroline-5-carboxylate. L-Proline + NAD+ <=> (S)-1-Pyrroline-5-carboxylate + NADH + H+ (R01248, EC 1.5.1.2). Catalysed by pyrroline-5-carboxylate reductase: proC (C1707_08895).
L-Proline <=> (S)-1-Pyrroline-5-carboxylate. L-Proline + NADP+ <=> (S)-1-Pyrroline-5-carboxylate + NADPH + H+ (R01251, EC 1.5.1.2). Catalysed by pyrroline-5-carboxylate reductase: proC.
L-Proline <=> (S)-1-Pyrroline-5-carboxylate. L-Proline + Quinone <=> (S)-1-Pyrroline-5-carboxylate + Hydroquinone (R01253, EC 1.5.5.2). Catalysed by RHH-type transcriptional regulator, proline utilization regulon repressor / proline dehydrogenase / delta 1-pyrroline-5-carboxylate dehydrogenase: C1707_10880.
ATP + Glycerol <=> ADP + sn-Glycerol 3-phosphate (R00847, EC 2.7.1.30). Catalysed by glycerol kinase: glpK (C1707_14445).
Links D-Glyceraldehyde and D-Glycerate. D-Glyceraldehyde + NAD+ + H2O <=> D-Glycerate + NADH + H+ (R01752, EC 1.2.1.3). Catalysed by aldehyde dehydrogenase (NAD+): C1707_02745.
